One subsystem of Th1_Cell_SpecificModel (HelikarLab/COMO), a genome-scale metabolic model of Homo sapiens: 127 reactions and 87 genes.

1. Adenylate Kinase, EC 2.7.4.3
   Adenosine Monophosphate + Adenosine Triphosphate ⇌ 2 Adenosine Diphosphate  (cytoplasm)
   Genes: AK7 or AK1 or AK5 or AK2

2. Adenylate Kinase, Mitochondrial, EC 2.7.4.3
   Adenosine Monophosphate + Adenosine Triphosphate ⇌ 2 Adenosine Diphosphate  (mitochondrion)
   Genes: AK4 or AK2

3. Adenylate Cyclase, EC 4.6.1.1
   Adenosine Triphosphate → 3,5-Cyclic Adenosine Monophosphate + Diphosphate  (cytoplasm)
   Genes: ADCY6 or ADCY10 or ADCY3 or ADCY8 or ADCY2 or ADCY7 or ADCY1 or ADCY4 or ADCY9 or ADCY5

4. 3', 5'-Cyclic-Nucleotide Phosphodiesterase, EC 3.1.4.17
   3,5-Cyclic Adenosine Monophosphate + Water → Adenosine Monophosphate + Proton  (cytoplasm)
   Genes: PDE3A or PDE4B or PDE8A or PDE1B or PDE7A or PDE4C or PDE1C or PDE4D or PDE1A or PDE3B or PDE10A or PDE4A or PDE2A or PDE7B or PDE11A or PDE8B

5. Adenosine Kinase, Mitochondrial, EC 2.7.1.20
   Adenosine + Adenosine Triphosphate → Adenosine Diphosphate + Adenosine Monophosphate + Proton  (mitochondrion)

6. ADPmannose Diphosphatase, EC 3.6.1.21
   Adenosine-5'-Diphosphate-D-Mannose + Water → Adenosine Monophosphate + 2 Proton + D-Mannose 1-Phosphate  (cytoplasm)
   Genes: NUDT5
   Note: Based on Yang  et al, JBC, 2000, 275, 8844-8853 IT

7. ADPribose Diphosphatase, EC 3.6.1.13
   Adenosine-5'-Diphosphate-Ribose + Water → Adenosine Monophosphate + 2 Proton + Alpha-D-Ribose 5-Phosphate  (cytoplasm)
   Genes: NUDT5

8. Adenosine Monophosphate Deaminase, EC 3.5.4.6
   Adenosine Monophosphate + Water + Proton → Inosine-5'-Monophosphate + Ammonium  (cytoplasm)
   Genes: AMPD2 or AMPD1 or AMPD3

9. Adenylosuccinate Synthase, EC 6.3.4.4
   L-Aspartate + Guanosine-5'-Triphosphate + Inosine-5'-Monophosphate → N6-(1,2-Dicarboxyethyl)-Adenosine Monophosphate + Guanosine-5'-Diphosphate + 2 Proton + Orthophosphate  (cytoplasm)
   Genes: ADSS2 or ADSS1

10. Adenylosuccinate Lyase, EC 4.3.2.2
   N6-(1,2-Dicarboxyethyl)-Adenosine Monophosphate → Adenosine Monophosphate + Fumarate  (cytoplasm)
   Genes: ADSL

11. Guanylate Kinase (GMP:ATP), EC 2.7.4.8
   Adenosine Triphosphate + Guanosine-5'-Monophosphate ⇌ Adenosine Diphosphate + Guanosine-5'-Diphosphate  (cytoplasm)
   Genes: GUK1

12. Nucleoside-Diphosphate Kinase (ATP:GDP), EC 2.7.4.6
   Adenosine Triphosphate + Guanosine-5'-Diphosphate ⇌ Adenosine Diphosphate + Guanosine-5'-Triphosphate  (cytoplasm)
   Genes: NME3 or ((NME2) and (NME1)) or NME6 or NME7

13. 2-Deoxyadenosine 5-Diphosphate:Oxidized-Thioredoxin 2-Oxidoreductase, EC 1.17.4.1
   Deoxyguanosine-5'-Triphosphate + Water + Oxidized Thioredoxin ⇌ Guanosine-5'-Triphosphate + Reduced Thioredoxin  (cytoplasm)
   Genes: (RRM2B) and (RRM1) and (RRM2)

14. UMP Kinase (GTP), EC 2.7.4.14
   Guanosine-5'-Triphosphate + Uridine-5'-Monophosphate ⇌ Guanosine-5'-Diphosphate + Uridine Diphosphate  (cytoplasm)
   Genes: CMPK1

15. Ribonucleoside-Diphosphate Reductase (GDP), EC 1.17.4.1
   Guanosine-5'-Diphosphate + Reduced Thioredoxin → Deoxyguanosine-5'-Diphosphate + Water + Oxidized Thioredoxin  (cytoplasm)
   Genes: ((RRM1) and (RRM2)) or RRM2B

16. Cytidylate Kinase (CMP, dGTP), EC 2.7.4.14
   Cytidine 5'-Monophosphate + Deoxyguanosine-5'-Triphosphate ⇌ Cytidine-5'-DIphosphate + Deoxyguanosine-5'-Diphosphate  (cytoplasm)
   Genes: CMPK1

17. Cytidylate Kinase (CMP), EC 2.7.4.14, 2.7.4.25
   Adenosine Triphosphate + Cytidine 5'-Monophosphate ⇌ Adenosine Diphosphate + Cytidine-5'-DIphosphate  (cytoplasm)
   Genes: CMPK1

18. Cytidylate Kinase (dCMP), EC 2.7.4.14
   Cytidine-5'-Triphosphate + Deoxycytidylic Acid ⇌ Cytidine-5'-DIphosphate + Deoxycytidine-5'-Diphosphate  (cytoplasm)
   Genes: CMPK1

19. Cytidylate Kinase (CMP, CTP), EC 2.7.4.14
   Cytidine 5'-Monophosphate + Cytidine-5'-Triphosphate ⇌ 2 Cytidine-5'-DIphosphate  (cytoplasm)
   Genes: CMPK1

20. Cytidylate Kinase (CMP, UTP), EC 2.7.4.14
   Cytidine 5'-Monophosphate + Uridine-5'-TrIphosphate ⇌ Cytidine-5'-DIphosphate + Uridine Diphosphate  (cytoplasm)
   Genes: CMPK1

21. Cytidylate Kinase (CMP, dATP), EC 2.7.4.14
   Cytidine 5'-Monophosphate + Deoxyadenosine Triphosphate ⇌ Cytidine-5'-DIphosphate + Deoxyadenosine Diphosphate  (cytoplasm)
   Genes: CMPK1

22. Cytidylate Kinase (CMP, dCTP), EC 2.7.4.14
   Cytidine 5'-Monophosphate + Deoxycytidine-5'-Triphosphate ⇌ Cytidine-5'-DIphosphate + Deoxycytidine-5'-Diphosphate  (cytoplasm)
   Genes: CMPK1

23. Nucleoside-Diphosphate Kinase (ATP:CDP), EC 2.7.4.6
   Adenosine Triphosphate + Cytidine-5'-DIphosphate ⇌ Adenosine Diphosphate + Cytidine-5'-Triphosphate  (cytoplasm)
   Genes: NME3 or ((NME2) and (NME1)) or NME6 or NME7

24. 2-Deoxyadenosine 5-Diphosphate:Oxidized-Thioredoxin 2-Oxidoreductase, EC 1.17.4.1
   Deoxycytidine-5'-Triphosphate + Water + Oxidized Thioredoxin ⇌ Cytidine-5'-Triphosphate + Reduced Thioredoxin  (cytoplasm)
   Genes: (RRM2B) and (RRM1) and (RRM2)

25. UMP Kinase (CTP), EC 2.7.4.14
   Cytidine-5'-Triphosphate + Uridine-5'-Monophosphate ⇌ Cytidine-5'-DIphosphate + Uridine Diphosphate  (cytoplasm)
   Genes: CMPK1

26. Ribonucleoside-Diphosphate Reductase (CDP), EC 1.17.4.1
   Cytidine-5'-DIphosphate + Reduced Thioredoxin → Deoxycytidine-5'-Diphosphate + Water + Oxidized Thioredoxin  (cytoplasm)
   Genes: ((RRM1) and (RRM2)) or RRM2B

27. Cytidylate Kinase (dCMP, dGTP), EC 2.7.4.14
   Deoxycytidylic Acid + Deoxyguanosine-5'-Triphosphate ⇌ Deoxycytidine-5'-Diphosphate + Deoxyguanosine-5'-Diphosphate  (cytoplasm)
   Genes: CMPK1

28. Cytidylate Kinase (dCMP, dCTP), EC 2.7.4.14
   Deoxycytidylic Acid + Deoxycytidine-5'-Triphosphate ⇌ 2 Deoxycytidine-5'-Diphosphate  (cytoplasm)
   Genes: CMPK1

29. Cytidylate Kinase (dCMP, dATP), EC 2.7.4.14
   Deoxyadenosine Triphosphate + Deoxycytidylic Acid ⇌ Deoxyadenosine Diphosphate + Deoxycytidine-5'-Diphosphate  (cytoplasm)
   Genes: CMPK1

30. Nucleoside-Diphosphate Kinase (ATP:dADP), EC 2.7.4.6
   Adenosine Triphosphate + Deoxyadenosine Diphosphate ⇌ Adenosine Diphosphate + Deoxyadenosine Triphosphate  (cytoplasm)
   Genes: ((NME3)) or ((NME2) and (NME1)) or ((NME6)) or ((NME7))

31. 2-Deoxyadenosine 5-Diphosphate:Oxidized-Thioredoxin 2-Oxidoreductase, EC 1.17.4.1
   Deoxyadenosine Triphosphate + Water + Oxidized Thioredoxin → Adenosine Triphosphate + Reduced Thioredoxin  (cytoplasm)
   Genes: (RRM2B) and (RRM1) and (RRM2)

32. 2-Deoxyadenosine 5-Diphosphate:Oxidized-Thioredoxin 2-Oxidoreductase, EC 1.17.4.1
   Deoxyuridine-5'-Triphosphate + Water + Oxidized Thioredoxin ⇌ Reduced Thioredoxin + Uridine-5'-TrIphosphate  (cytoplasm)
   Genes: (RRM2B) and (RRM1) and (RRM2)

33. Ribonucleoside-Diphosphate Reductase (ADP), EC 1.17.4.1
   Adenosine Diphosphate + Reduced Thioredoxin → Deoxyadenosine Diphosphate + Water + Oxidized Thioredoxin  (cytoplasm)
   Genes: ((RRM1) and (RRM2)) or RRM2B

34. ATP:AMP Phosphotransferase Ec:2.7.4.11
   Adenosine Triphosphate + Deoxyadenosine Monophosphate ⇌ Adenosine Diphosphate + Deoxyadenosine Diphosphate  (cytoplasm)
   Genes: AK2 or AK1 or AK7 or AK5 or AK4 or 100507855

35. UMP Kinase (dATP), EC 2.7.4.14
   Deoxyadenosine Triphosphate + Uridine-5'-Monophosphate ⇌ Deoxyadenosine Diphosphate + Uridine Diphosphate  (cytoplasm)
   Genes: CMPK1

36. Cytidylate Kinase (dCMP, UTP), EC 2.7.4.14
   Deoxycytidylic Acid + Uridine-5'-TrIphosphate ⇌ Deoxycytidine-5'-Diphosphate + Uridine Diphosphate  (cytoplasm)
   Genes: CMPK1

37. Cytidylate Kinase (dCMP), EC 2.7.4.14
   Adenosine Triphosphate + Deoxycytidylic Acid ⇌ Adenosine Diphosphate + Deoxycytidine-5'-Diphosphate  (cytoplasm)
   Genes: CMPK1

38. Nucleoside-Diphosphatase (dCDP), EC 3.6.1.6
   Deoxycytidine-5'-Diphosphate + Water → Deoxycytidylic Acid + Proton + Orthophosphate  (cytoplasm)
   Genes: DCTPP1

39. Nucleoside-Diphosphate Kinase (ATP:dCDP), EC 2.7.4.6
   Adenosine Triphosphate + Deoxycytidine-5'-Diphosphate ⇌ Adenosine Diphosphate + Deoxycytidine-5'-Triphosphate  (cytoplasm)
   Genes: ((NME3)) or ((NME2) and (NME1)) or ((NME6)) or ((NME7))

40. UMP Kinase (dCTP), EC 2.7.4.14
   Deoxycytidine-5'-Triphosphate + Uridine-5'-Monophosphate ⇌ Deoxycytidine-5'-Diphosphate + Uridine Diphosphate  (cytoplasm)
   Genes: CMPK1

41. Nucleoside-Diphosphate Kinase (ATP:UDP), EC 2.7.4.6
   Adenosine Triphosphate + Uridine Diphosphate ⇌ Adenosine Diphosphate + Uridine-5'-TrIphosphate  (cytoplasm)
   Genes: NME3 or ((NME2) and (NME1)) or NME6 or NME7

42. CTP Synthase (NH3), EC 6.3.4.2
   Adenosine Triphosphate + Ammonium + Uridine-5'-TrIphosphate → Adenosine Diphosphate + Cytidine-5'-Triphosphate + 2 Proton + Orthophosphate  (cytoplasm)
   Genes: CTPS1 or CTPS2

43. UMP Kinase (UTP), EC 2.7.4.14
   Uridine-5'-Monophosphate + Uridine-5'-TrIphosphate ⇌ 2 Uridine Diphosphate  (cytoplasm)
   Genes: CMPK1

44. Ribonucleoside-Diphosphate Reductase (UDP), EC 1.17.4.1
   Reduced Thioredoxin + Uridine Diphosphate → Deoxyuridine-5'-Diphosphate + Water + Oxidized Thioredoxin  (cytoplasm)
   Genes: ((RRM1) and (RRM2)) or RRM2B

45. Nucleoside-Diphosphate Kinase (ATP:dUDP), EC 2.7.4.6
   Adenosine Triphosphate + Deoxyuridine-5'-Diphosphate ⇌ Adenosine Diphosphate + Deoxyuridine-5'-Triphosphate  (cytoplasm)
   Genes: ((NME3)) or ((NME2) and (NME1)) or ((NME6)) or ((NME7))

46. DUTP:Cytidine 5-Phosphotransferase, EC 2.7.1.48
   Cytidine + Deoxyuridine-5'-Triphosphate ⇌ Cytidine 5'-Monophosphate + Deoxyuridine-5'-Diphosphate + Proton  (cytoplasm)
   Genes: UCK1 or UCK2

47. DUTP:Uridine 5-Phosphotransferase, EC 2.7.1.48
   Deoxyuridine-5'-Triphosphate + Uridine ⇌ Deoxyuridine-5'-Diphosphate + Proton + Uridine-5'-Monophosphate  (cytoplasm)
   Genes: UCK1 or UCK2 or UCKL1

48. ATP:dUMP Phosphotransferase, EC 3.2.1.18
   Adenosine Triphosphate + Deoxyuridine-5'-Monophosphate ⇌ Adenosine Diphosphate + Deoxyuridine-5'-Diphosphate  (cytoplasm)
   Note: taken from adipocyte model

49. UMP Kinase, EC 2.7.4.14, 2.7.4.22, 2.7.4.4
   Adenosine Triphosphate + Uridine-5'-Monophosphate ⇌ Adenosine Diphosphate + Uridine Diphosphate  (cytoplasm)
   Genes: CMPK1

50. UMP Kinase (dGTP), EC 2.7.4.14
   Deoxyguanosine-5'-Triphosphate + Uridine-5'-Monophosphate ⇌ Deoxyguanosine-5'-Diphosphate + Uridine Diphosphate  (cytoplasm)
   Genes: CMPK1

51. Deoxyguanylate Kinase (dGMP:ATP), EC 2.7.4.12, 2.7.4.13, 2.7.4.8
   Adenosine Triphosphate + Dgmp ⇌ Adenosine Diphosphate + Deoxyguanosine-5'-Diphosphate  (cytoplasm)
   Genes: GUK1

52. Nucleoside-Diphosphate Kinase (ATP:dGDP), EC 2.7.4.6
   Adenosine Triphosphate + Deoxyguanosine-5'-Diphosphate ⇌ Adenosine Diphosphate + Deoxyguanosine-5'-Triphosphate  (cytoplasm)
   Genes: NME3 or ((NME2) and (NME1)) or NME6 or NME7

53. Thioredoxin Reductase (NADPH), EC 1.8.1.9
   Proton + Nicotinamide Adenine Dinucleotide Phosphate - Reduced + Oxidized Thioredoxin → Nicotinamide Adenine Dinucleotide Phosphate + Reduced Thioredoxin  (cytoplasm)
   Genes: TXNRD1

54. IMP Dehydrogenase, EC 1.1.1.205
   Water + Inosine-5'-Monophosphate + Nicotinamide Adenine Dinucleotide → Proton + Nicotinamide Adenine Dinucleotide - Reduced + Xanthylic Acid  (cytoplasm)
   Genes: IMPDH1 or IMPDH2

55. GMP Synthase, EC 6.3.5.2
   Adenosine Triphosphate + L-Glutamine + Water + Xanthylic Acid → Adenosine Monophosphate + L-Glutamate + Guanosine-5'-Monophosphate + 2 Proton + Diphosphate  (cytoplasm)
   Genes: GMPS

56. 5'-Nucleotidase (GMP), EC 3.1.3.5
   Guanosine-5'-Monophosphate + Water → Guanosine + Orthophosphate  (cytoplasm)
   Genes: NT5C2 or NT5C1A or NT5C3A or NT5E or NT5C1B
   Note: Wide specificity for 5'-nucleotides Also see EC 3.1.3.31

57. Guanosine Aminohydrolase, EC 3.5.4.15
   Guanosine + Water + Proton ⇌ Ammonium + Xanthosine  (cytoplasm)

58. Purine-Nucleoside Phosphorylase (Xanthosine), EC 2.4.2.-, 2.4.2.1
   Orthophosphate + Xanthosine ⇌ Alpha-D-Ribose 1-Phosphate + Xanthine  (cytoplasm)
   Genes: PNP
   Note: Specificity not completely determined. Can also catalyse ribosyltransferase reactions of the type catalysed by EC 2.4.2.5, nucleoside ribosyltransferasextsn

59. Purine-Nucleoside Phosphorylase (Adenosine), EC 2.4.2.1
   Adenosine + Orthophosphate ⇌ Adenine + Alpha-D-Ribose 1-Phosphate  (cytoplasm)
   Genes: PNP
   Note: Specificity not completely determined. Can also catalyse ribosyltransferase reactions of the type catalysed by EC 2.4.2.5, nucleoside ribosyltransferase

60. 5'-Nucleotidase (XMP), EC 3.1.3.5
   Water + Xanthylic Acid → Orthophosphate + Xanthosine  (cytoplasm)
   Genes: NT5C2 or NT5C or NT5C1B or NT5C1A or NT5C3A or NT5E
   Note: Wide specificity for 5'-nucleotides Also see EC 3.1.3.31. Rat

61. 3', 5'-Bisphosphate Nucleotidase, EC 3.1.3.7
   Water + Adenosine 3,5-Bismonophosphate → Adenosine Monophosphate + Orthophosphate  (cytoplasm)
   Genes: BPNT1

62. ATPcytidine 5-Phosphotransferase, EC 2.7.1.213, 2.7.1.48
   Adenosine Triphosphate + Cytidine → Adenosine Diphosphate + Cytidine 5'-Monophosphate + Proton  (cytoplasm)
   Genes: UCK2 or UCK1

63. Cytidine Kinase (ATP), Mitochondrial, EC 2.7.1.213, 2.7.1.48
   Adenosine Triphosphate + Cytidine → Adenosine Diphosphate + Cytidine 5'-Monophosphate + Proton  (mitochondrion)

64. Cytidylate Kinase (CMP), Mitochondrial, EC 2.7.4.14
   Adenosine Triphosphate + Cytidine 5'-Monophosphate ⇌ Adenosine Diphosphate + Cytidine-5'-DIphosphate  (mitochondrion)
   Genes: CMPK2
   Note: No evidence in the mitochondrion

65. Nucleoside-Diphosphate Kinase (ATP:CDP), Mitochondrial, EC 2.7.4.6
   Adenosine Triphosphate + Cytidine-5'-DIphosphate ⇌ Adenosine Diphosphate + Cytidine-5'-Triphosphate  (mitochondrion)
   Genes: NME4 or NME6
   Note: Many nucleoside diphosphates (eight described) can act as acceptors. While many ribo- and deoxyribonucleoside triphosphates can act as donors, only ATP is chosen as a donor to minimize the number of total reactions.

66. Cytidylate Kinase (CMP), Nuclear, EC 2.7.4.14
   Adenosine Triphosphate + Cytidine 5'-Monophosphate ⇌ Adenosine Diphosphate + Cytidine-5'-DIphosphate  (nucleus)
   Genes: CMPK1

67. Cytidylate Kinase (CMP, dGTP), Nuclear, EC 2.7.4.14
   Cytidine 5'-Monophosphate + Deoxyguanosine-5'-Triphosphate ⇌ Cytidine-5'-DIphosphate + Deoxyguanosine-5'-Diphosphate  (nucleus)
   Genes: CMPK1

68. Cytidylate Kinase (dCMP, CTP), Nuclear, EC 2.7.4.14
   Cytidine-5'-Triphosphate + Deoxycytidylic Acid ⇌ Cytidine-5'-DIphosphate + Deoxycytidine-5'-Diphosphate  (nucleus)
   Genes: CMPK1

69. Cytidylate Kinase (CMP), Nuclear, EC 2.7.4.14
   Cytidine 5'-Monophosphate + Guanosine-5'-Triphosphate ⇌ Cytidine-5'-DIphosphate + Guanosine-5'-Diphosphate  (nucleus)
   Genes: CMPK1

70. Cytidylate Kinase (CMP, CTP), Nuclear, EC 2.7.4.14
   Cytidine 5'-Monophosphate + Cytidine-5'-Triphosphate ⇌ 2 Cytidine-5'-DIphosphate  (nucleus)
   Genes: CMPK1

71. Cytidylate Kinase (CMP, UTP), Nuclear, EC 2.7.4.14
   Cytidine 5'-Monophosphate + Uridine-5'-TrIphosphate ⇌ Cytidine-5'-DIphosphate + Uridine Diphosphate  (nucleus)
   Genes: CMPK1

72. Cytidylate Kinase (CMP, dATP), Nuclear, EC 2.7.4.14
   Cytidine 5'-Monophosphate + Deoxyadenosine Triphosphate ⇌ Cytidine-5'-DIphosphate + Deoxyadenosine Diphosphate  (nucleus)
   Genes: CMPK1

73. Cytidylate Kinase (CMP, dCTP), Nuclear, EC 2.7.4.14
   Cytidine 5'-Monophosphate + Deoxycytidine-5'-Triphosphate ⇌ Cytidine-5'-DIphosphate + Deoxycytidine-5'-Diphosphate  (nucleus)
   Genes: CMPK1

74. Nucleoside-Diphosphate Kinase (ATP:CDP), Nuclear, EC 2.7.4.6
   Adenosine Triphosphate + Cytidine-5'-DIphosphate ⇌ Adenosine Diphosphate + Cytidine-5'-Triphosphate  (nucleus)
   Genes: (NME2) and (NME1)
   Note: Many nucleoside diphosphates (eight described) can act as acceptors. While many ribo- and deoxyribonucleoside triphosphates can act as donors, only ATP is chosen as a donor to minimize the number of total reactions.. Presence in the nucleus

75. UMP Kinase (CTP), Nuclear, EC 2.7.4.14
   Cytidine-5'-Triphosphate + Uridine-5'-Monophosphate ⇌ Cytidine-5'-DIphosphate + Uridine Diphosphate  (nucleus)
   Genes: CMPK1

76. Cytidylate Kinase (dCMP, CTP), Nuclear, EC 2.7.4.14
   Deoxycytidylic Acid + Uridine-5'-TrIphosphate ⇌ Deoxycytidine-5'-Diphosphate + Uridine Diphosphate  (nucleus)
   Genes: CMPK1

77. Cytidylate Kinase (dCMP, dGTP), Nuclear, EC 2.7.4.14
   Deoxycytidylic Acid + Deoxyguanosine-5'-Triphosphate ⇌ Deoxycytidine-5'-Diphosphate + Deoxyguanosine-5'-Diphosphate  (nucleus)
   Genes: CMPK1

78. Cytidylate Kinase (dCMP, dCTP), Nuclear, EC 2.7.4.14
   Deoxycytidylic Acid + Deoxycytidine-5'-Triphosphate ⇌ 2 Deoxycytidine-5'-Diphosphate  (nucleus)
   Genes: CMPK1

79. Cytidylate Kinase (dCMP, dATP), Nuclear, EC 2.7.4.14
   Deoxyadenosine Triphosphate + Deoxycytidylic Acid ⇌ Deoxyadenosine Diphosphate + Deoxycytidine-5'-Diphosphate  (nucleus)
   Genes: CMPK1

80. Nucleoside-Diphosphate Kinase (ATP:dADP), Nuclear, EC 2.7.4.6
   Adenosine Triphosphate + Deoxyadenosine Diphosphate ⇌ Adenosine Diphosphate + Deoxyadenosine Triphosphate  (nucleus)
   Genes: (NME2) and (NME1)
   Note: Many nucleoside diphosphates (eight described) can act as acceptors. While many ribo- and deoxyribonucleoside triphosphates can act as donors, only ATP is chosen as a donor to minimize the number of total reactions.. Presence in the nucleus

81. UMP Kinase (dATP), Nuclear, EC 2.7.4.14
   Deoxyadenosine Triphosphate + Uridine-5'-Monophosphate ⇌ Deoxyadenosine Diphosphate + Uridine Diphosphate  (nucleus)
   Genes: CMPK1

82. Nucleoside-Diphosphate Kinase (ATP:UDP), Nuclear, EC 2.7.4.6
   Adenosine Triphosphate + Uridine Diphosphate ⇌ Adenosine Diphosphate + Uridine-5'-TrIphosphate  (nucleus)
   Genes: (NME2) and (NME1)
   Note: Many nucleoside diphosphates (eight described) can act as acceptors. While many ribo- and deoxyribonucleoside triphosphates can act as donors, only ATP is chosen as a donor to minimize the number of total reactions.

83. UMP Kinase (UTP), Nuclear, EC 2.7.4.14
   Uridine-5'-Monophosphate + Uridine-5'-TrIphosphate ⇌ 2 Uridine Diphosphate  (nucleus)
   Genes: CMPK1

84. UMP Kinase (GTP), Nuclear, EC 2.7.4.14
   Guanosine-5'-Triphosphate + Uridine-5'-Monophosphate ⇌ Guanosine-5'-Diphosphate + Uridine Diphosphate  (nucleus)
   Genes: CMPK1

85. Cytidylate Kinase (dCMP, GTP), Nuclear, EC 2.7.4.14
   Deoxycytidylic Acid + Guanosine-5'-Triphosphate ⇌ Deoxycytidine-5'-Diphosphate + Guanosine-5'-Diphosphate  (nucleus)
   Genes: CMPK1

86. Cytidylate Kinase (dCMP), Nuclear, EC 2.7.4.14
   Adenosine Triphosphate + Deoxycytidylic Acid ⇌ Adenosine Diphosphate + Deoxycytidine-5'-Diphosphate  (nucleus)
   Genes: CMPK1

87. Nucleoside-Diphosphate Kinase (ATP:dCDP), Nuclear, EC 2.7.4.6
   Adenosine Triphosphate + Deoxycytidine-5'-Diphosphate ⇌ Adenosine Diphosphate + Deoxycytidine-5'-Triphosphate  (nucleus)
   Genes: (NME2) and (NME1)
   Note: Many nucleoside diphosphates (eight described) can act as acceptors. While many ribo- and deoxyribonucleoside triphosphates can act as donors, only ATP is chosen as a donor to minimize the number of total reactions.. Presence in the nucleus

88. UMP Kinase (dCTP), Nuclear, EC 2.7.4.14
   Deoxycytidine-5'-Triphosphate + Uridine-5'-Monophosphate ⇌ Deoxycytidine-5'-Diphosphate + Uridine Diphosphate  (nucleus)
   Genes: CMPK1

89. UMP Kinase (dGTP), Nuclear, EC 2.7.4.14
   Deoxyguanosine-5'-Triphosphate + Uridine-5'-Monophosphate ⇌ Deoxyguanosine-5'-Diphosphate + Uridine Diphosphate  (nucleus)
   Genes: CMPK1

90. Nucleoside-Diphosphate Kinase (ATP:dGDP), Nuclear, EC 2.7.4.6
   Adenosine Triphosphate + Deoxyguanosine-5'-Diphosphate ⇌ Adenosine Diphosphate + Deoxyguanosine-5'-Triphosphate  (nucleus)
   Genes: (NME2) and (NME1)
   Note: Many nucleoside diphosphates (eight described) can act as acceptors. While many ribo- and deoxyribonucleoside triphosphates can act as donors, only ATP is chosen as a donor to minimize the number of total reactions.. Presence in the nucleus

91. UMP Kinase, Nuclear, EC 2.7.4.14
   Adenosine Triphosphate + Uridine-5'-Monophosphate ⇌ Adenosine Diphosphate + Uridine Diphosphate  (nucleus)
   Genes: CMPK1

92. Nucleoside-Diphosphate Kinase (ATP:GDP), Nuclear, EC 2.7.4.6
   Adenosine Triphosphate + Guanosine-5'-Diphosphate ⇌ Adenosine Diphosphate + Guanosine-5'-Triphosphate  (nucleus)
   Genes: (NME2) and (NME1)
   Note: Many nucleoside diphosphates (eight described) can act as acceptors. While many ribo- and deoxyribonucleoside triphosphates can act as donors, only ATP is chosen as a donor to minimize the number of total reactions.

93. Deoxycytidine Kinase, Mitochondrial (ATP), EC 2.7.1.74
   Adenosine Triphosphate + Deoxycytidine ⇌ Adenosine Diphosphate + Deoxycytidylic Acid + Proton  (mitochondrion)
   Note: IT (2.7.1.74)

94. Deoxyuridine Kinase (ATP:Deoxyuridine), EC 2.7.1.21
   Adenosine Triphosphate + Deoxyuridine → Adenosine Diphosphate + Deoxyuridine-5'-Monophosphate + Proton  (cytoplasm)
   Genes: TK1 or TK2

95. Thymidylate Synthase, EC 2.1.1.45
   Deoxyuridine-5'-Monophosphate + 5,10-Methylenetetrahydrofolate → 7,8-Dihydrofolate + Deoxythymidine-5'-Phosphate  (cytoplasm)
   Genes: TYMS

96. Deoxyuridine Phosphorylase, EC 2.4.2.1, 2.4.2.2, 2.4.2.3
   Deoxyuridine + Orthophosphate ⇌ 2-Deoxy-D-Ribose 1-Phosphate + Uracil  (cytoplasm)
   Genes: PNP or UPP2

97. Nucleoside-Diphosphatase (UDP), Endoplasmic Reticulum, EC 3.6.1.6
   Water + Uridine Diphosphate → Proton + Orthophosphate + Uridine-5'-Monophosphate  (endoplasmic_reticulum)
   Genes: CANT1 or ENTPD5 or ENTPD4

98. Nucleoside-Diphosphatase (UTP), Extracellular, EC 3.6.1.6
   Water + Uridine-5'-TrIphosphate → Proton + Orthophosphate + Uridine Diphosphate  (extracellular)
   Genes: CANT1 or ENTPD1 or ENTPD8 or ENTPD3

99. Nucleoside-Diphosphatase (UDP), Extracellular, EC 3.6.1.6
   Water + Uridine Diphosphate → Proton + Orthophosphate + Uridine-5'-Monophosphate  (extracellular)
   Genes: CANT1 or ENTPD1 or ENTPD8 or ENTPD3

100. 5'-Nucleotidase (UMP), Extracellular, EC 3.1.3.5
   Water + Uridine-5'-Monophosphate → Orthophosphate + Uridine  (extracellular)
   Genes: NT5E
   Note: Wide specificity for 5'-nucleotides Also see EC 3.1.3.31

101. Nucleoside-Diphosphate Kinase (ATP:DIDP), EC 2.7.4.6
   Adenosine Triphosphate + Deoxyinosine-5'-Diphosphate ⇌ Adenosine Diphosphate + Deoxyinosine-5'-Triphosphate  (cytoplasm)
   Genes: ((NME3)) or ((NME2) and (NME1)) or ((NME6)) or ((NME7))
   Note: Many nucleoside diphosphates (eight described) can act as acceptors. While many ribo- and deoxyribonucleoside triphosphates can act as donors, only ATP is chosen as a donor to minimize the number of total reactions.

102. Nucleoside Triphosphate Pyrophosphorylase (dITP), EC 3.6.1.19
   Deoxyinosine-5'-Triphosphate + Water → 2-Deoxyinosine 5-Phosphate + Proton + Diphosphate  (cytoplasm)
   Genes: ITPA

103. 5'-Nucleotidase (DIMP), EC 3.1.3.5
   2-Deoxyinosine 5-Phosphate + Water → Deoxyinosine + Orthophosphate  (cytoplasm)
   Genes: NT5C or PHEX
   Note: Wide specificity for 5'-nucleotides Also see EC 3.1.3.31

104. Nucleoside-Diphosphate Kinase (ATP:DIDP), Nuclear, EC 2.7.4.6
   Adenosine Triphosphate + Deoxyinosine-5'-Diphosphate ⇌ Adenosine Diphosphate + Deoxyinosine-5'-Triphosphate  (nucleus)
   Genes: (NME2) and (NME1)
   Note: Many nucleoside diphosphates (eight described) can act as acceptors. While many ribo- and deoxyribonucleoside triphosphates can act as donors, only ATP is chosen as a donor to minimize the number of total reactions. . Presence in the nucleus

105. Nucleoside-Diphosphate Kinase (ATP:dTDP), EC 2.7.4.6
   Adenosine Triphosphate + Deoxythymidine-5'-Diphosphate ⇌ Adenosine Diphosphate + Deoxythymidine-5'-Triphosphate  (cytoplasm)
   Genes: ((NME3)) or ((NME2) and (NME1)) or ((NME6)) or ((NME7))

106. Nucleoside-Diphosphate Kinase (ATP:dTDP), Nuclear, EC 2.7.4.6
   Adenosine Triphosphate + Deoxythymidine-5'-Diphosphate ⇌ Adenosine Diphosphate + Deoxythymidine-5'-Triphosphate  (nucleus)
   Genes: (NME2) and (NME1)
   Note: Many nucleoside diphosphates (eight described) can act as acceptors. While many ribo- and deoxyribonucleoside triphosphates can act as donors, only ATP is chosen as a donor to minimize the number of total reactions.. Presence in the nucleus

107. Nucleoside-Diphosphate Kinase (ATP:dUDP), Nuclear, EC 2.7.4.6
   Adenosine Triphosphate + Deoxyuridine-5'-Diphosphate ⇌ Adenosine Diphosphate + Deoxyuridine-5'-Triphosphate  (nucleus)
   Genes: (NME2) and (NME1)
   Note: Many nucleoside diphosphates (eight described) can act as acceptors. While many ribo- and deoxyribonucleoside triphosphates can act as donors, only ATP is chosen as a donor to minimize the number of total reactions.. Presence in the nucleus

108. DUTP Diphosphatase, Nuclear, EC 3.6.1.23
   Deoxyuridine-5'-Triphosphate + Water → Deoxyuridine-5'-Monophosphate + Proton + Diphosphate  (nucleus)
   Genes: DUT

109. Nucleoside-Diphosphate Kinase (ATP:IDP), EC 2.7.4.6
   Adenosine Triphosphate + Inosine-5'-Diphosphate ⇌ Adenosine Diphosphate + Iinosine-5'-Triphosphate  (cytoplasm)
   Genes: ((NME3)) or ((NME2) and (NME1)) or ((NME6)) or ((NME7))

110. Nucleoside Triphosphate Pyrophosphorylase (ITP), EC 3.6.1.19
   Water + Iinosine-5'-Triphosphate → Proton + Inosine-5'-Monophosphate + Diphosphate  (cytoplasm)
   Genes: ITPA

111. Nucleoside-Diphosphate Kinase (ATP:IDP), Nuclear, EC 2.7.4.6
   Adenosine Triphosphate + Inosine-5'-Diphosphate ⇌ Adenosine Diphosphate + Iinosine-5'-Triphosphate  (nucleus)
   Genes: (NME2) and (NME1)

112. 5'-Nucleotidase (AMP), EC 3.1.3.5
   Adenosine Monophosphate + Water → Adenosine + Orthophosphate  (cytoplasm)
   Genes: NT5C2 or NT5C1B or NT5C or NT5C1A or NT5C3A
   Note: Wide specificity for 5'-nucleotides Also see EC 3.1.3.31

113. Adenosine Kinase, EC 2.7.1.20, 2.7.1.74
   Adenosine + Adenosine Triphosphate → Adenosine Diphosphate + Adenosine Monophosphate + Proton  (cytoplasm)
   Genes: ADK

114. 5'-Nucleotidase (AMP), Extracellular, EC 3.1.3.5
   Adenosine Monophosphate + Water → Adenosine + Orthophosphate  (extracellular)
   Genes: NT5E or NT5C
   Note: Wide specificity for 5'-nucleotides Also see EC 3.1.3.31

115. 5'-Nucleotidase (dGMP), EC 3.1.3.5
   Dgmp + Water → Deoxyguanosine + Orthophosphate  (cytoplasm)
   Genes: NT5C2 or NT5C or NT5C1B or NT5C1A or NT5C3A or NT5E
   Note: Wide specificity for 5'-nucleotides Also see EC 3.1.3.31

116. Sulfate Adenylyltransferase, EC 2.7.7.4
   Adenosine Triphosphate + Proton + Sulfate → 5-Adenylyl Sulfate + Diphosphate  (cytoplasm)
   Genes: PAPSS2 or PAPSS1

117. Adenylyl-Sulfate Kinase, EC 2.7.1.25
   5-Adenylyl Sulfate + Adenosine Triphosphate → Adenosine Diphosphate + Proton + 3'-Phosphoadenylyl Sulfate  (cytoplasm)
   Genes: PAPSS2 or PAPSS1

118. 3', 5'-Bisphosphate Nucleotidase (Paps), EC 3.1.3.7
   Water + 3'-Phosphoadenylyl Sulfate → 5-Adenylyl Sulfate + Orthophosphate  (cytoplasm)
   Genes: BPNT1

119. Thymidine Kinase (ATP:Thymidine), EC 2.7.1.145, 2.7.1.21
   Adenosine Triphosphate + Thymidine → Adenosine Diphosphate + Deoxythymidine-5'-Phosphate + Proton  (cytoplasm)
   Genes: TK2 or TK1

120. Adentylate Kinase (GTP), EC 2.7.4.10, 2.7.4.4
   Adenosine Monophosphate + Guanosine-5'-Triphosphate ⇌ Adenosine Diphosphate + Guanosine-5'-Diphosphate  (mitochondrion)
   Genes: AK3

121. Nucleoside-Diphosphate Kinase (ATP:GDP), Mitochondrial, EC 2.7.4.6
   Adenosine Triphosphate + Guanosine-5'-Diphosphate ⇌ Adenosine Diphosphate + Guanosine-5'-Triphosphate  (mitochondrion)
   Genes: NME4 or NME6
   Note: Many nucleoside diphosphates (eight described) can act as acceptors. While many ribo- and deoxyribonucleoside triphosphates can act as donors, only ATP is chosen as a donor to minimize the number of total reactions.

122. Deoxyadenosine Deaminase, EC 3.5.4.4
   2-Deoxyadenosine + Water + Proton → Deoxyinosine + Ammonium  (cytoplasm)
   Genes: ADA

123. Deoxyadenosine Kinase, EC 2.7.1.76
   Adenosine Triphosphate + 2-Deoxyadenosine → Adenosine Diphosphate + Deoxyadenosine Monophosphate + Proton  (cytoplasm)
   Note: Deoxyguanosine can also act as acceptor. Possibly identical with EC 2.7.1.74 deoxycytidine kinase.

124. 5'-Nucleotidase (dAMP), EC 3.1.3.5
   Deoxyadenosine Monophosphate + Water → 2-Deoxyadenosine + Orthophosphate  (cytoplasm)
   Genes: NT5C2 or NT5C or NT5C1B or NT5C1A or NT5C3A or NT5E
   Note: Wide specificity for 5'-nucleotides Also see EC 3.1.3.31

125. Deoxyguanylate Kinase (dGMP:dATP), Mitochondrial, EC 2.7.4.8
   Deoxyadenosine Triphosphate + Dgmp ⇌ Deoxyadenosine Diphosphate + Deoxyguanosine-5'-Diphosphate  (mitochondrion)
   Note: Added EC- JLR IT

126. Nucleoside-Diphosphate Kinase (ATP:dADP), Mitochondrial, EC 2.7.4.6
   Adenosine Triphosphate + Deoxyadenosine Diphosphate → Adenosine Diphosphate + Deoxyadenosine Triphosphate  (mitochondrion)
   Genes: NME4 or NME6
   Note: Many nucleoside diphosphates (eight described) can act as acceptors. While many ribo- and deoxyribonucleoside triphosphates can act as donors, only ATP is chosen as a donor to minimize the number of total reactions.

127. Nucleoside-Diphosphate Kinase (ATP:dGDP), Mitochondrial, EC 2.7.4.6
   Adenosine Triphosphate + Deoxyguanosine-5'-Diphosphate → Adenosine Diphosphate + Deoxyguanosine-5'-Triphosphate  (mitochondrion)
   Genes: NME4 or NME6
   Note: Many nucleoside diphosphates (eight described) can act as acceptors. While many ribo- and deoxyribonucleoside triphosphates can act as donors, only ATP is chosen as a donor to minimize the number of total reactions.

Genes: AK7, AK1, AK5, AK2, AK4, AK3, ADCY6, ADCY10, ADCY3, ADCY8, ADCY2, ADCY7, ADCY1, ADCY4, ADCY9, ADCY5, ADK, NUDT5, PAPSS2, PAPSS1, ADSL, ADSS2, ADSS1, AMPD2, AMPD1, AMPD3, BPNT1, CTPS1, CTPS2, UCK2, UCK1, CMPK1, CMPK2, ADA, GUK1, TK1, TK2, PNP, UPP2, DUT, GMPS, IMPDH1, IMPDH2, DCTPP1, CANT1, ENTPD5, ENTPD4, ENTPD1, ENTPD8, ENTPD3, NME3, NME2, NME1, NME6, NME7, NME4, NT5C2, NT5C, NT5C1B, NT5C1A, NT5C3A, NT5E, PHEX, ITPA, PDE3A, PDE4B, PDE8A, PDE1B, PDE7A, PDE4C, PDE1C, PDE4D, PDE1A, PDE3B, PDE10A, PDE4A, PDE2A, PDE7B, PDE11A, PDE8B, 100507855, RRM2B, RRM1, RRM2, UCKL1, TYMS, TXNRD1

Subsystem: Nucleotide interconversion